One subsystem of Latilactobacillus_fuchuensis_ELA214068__testmultiplegenomes.RAST.fbamodel (TheMEMOLab/SalmonMicrobialGenomeAtlas_SMGA), a genome-scale metabolic model of Latilactobacillus fuchuensis: 12 reactions and 2 genes.
The model file names no subsystems; reactions are grouped by the subsystem or pathway that their identifiers have in BiGG, VMH, KEGG or MetaCyc, so a group may be only a fragment of its pathway.

1. L-Tyrosine:2-oxoglutarate aminotransferase, EC 2.6.1.1, 2.6.1.5, 2.6.1.57
   2-Oxoglutarate + L-Tyrosine ⇌ L-Glutamate + p-hydroxyphenylpyruvate  (cytosol_0)
   Genes: Latilactobacillus_fuchuensis_ELA214068__testmultiplegenomes.RAST.CDS.1422 or Latilactobacillus_fuchuensis_ELA214068__testmultiplegenomes.RAST.CDS.1290

2. Chorismate hydroxymutase, EC 5.4.4.2, 5.4.99.6
   Chorismate → Isochorismate  (cytosol_0)
   Genes: unknown gene

3. chorismate pyruvate-lyase (4-hydroxybenzoate-forming), EC 4.1.3.40
   Chorismate → Pyruvate + 4-Hydroxybenzoate  (cytosol_0)
   Genes: unknown gene

4. all trans octaprenyl diphosphate 4 hydroxybenzoate 3 octaprenyltransferase, EC 2.5.1.-, 2.5.1.39
   Farnesylfarnesylgeraniol + 4-Hydroxybenzoate → PPi + H+ + 3-Octaprenyl-4-hydroxybenzoate  (cytosol_0)
   Genes: unknown gene

5. 3 octaprenyl 4 hydroxybenzoate carboxy lyase, EC 4.1.1.-
   H+ + 3-Octaprenyl-4-hydroxybenzoate → 2-Octaprenylphenol + CO2  (cytosol_0)
   Genes: unknown gene

6. S adenosyl L methionine 3 all trans octaprenylbenzene 1 2 diol 2 O methyltransferase, EC 2.1.1.222
   S-Adenosyl-L-methionine + 2-Octaprenyl-6-hydroxyphenol → 2-Octaprenyl-6-methoxyphenol + S-Adenosyl-homocysteine + H+  (cytosol_0)
   Genes: unknown gene

7. rxn03396, EC 1.14.13.-
   NADPH + O2 + 2-Octaprenyl-6-methoxyphenol → H+ + H2O + NADP + 2-Octaprenyl-6-methoxy-1,4-benzoquinone  (cytosol_0)
   Genes: unknown gene

8. rxn03397_c0, EC 2.1.1.201
   2-Octaprenyl-6-methoxy-1,4-benzoquinone + S-Adenosyl-L-methionine → S-Adenosyl-homocysteine + H+ + 2-Octaprenyl-3-methyl-6-methoxy-1,4-benzoquinone  (cytosol_0)
   Genes: unknown gene

9. 2 Octaprenyl 3 methyl 6 methoxy 1 4 benzoquinone NADPH2 oxygen oxidoreductase, EC 1.14.13.-
   O2 + NADPH + H+ + 2-Octaprenyl-3-methyl-6-methoxy-1,4-benzoquinone → NADP + H2O + 2-Octaprenyl-3-methyl-5-hydroxy-6-methoxy-1,4-benzoquinone  (cytosol_0)
   Genes: unknown gene

10. 3-demethylubiquinone-9 3-o-methyltransferase, EC 2.1.1.64
   2-Octaprenyl-3-methyl-5-hydroxy-6-methoxy-1,4-benzoquinone + S-Adenosyl-L-methionine → S-Adenosyl-homocysteine + H+ + Ubiquinone-8  (cytosol_0)
   Genes: unknown gene

11. 1R 6R 6 hydroxy 2 succinylcyclohexa 2 4 diene 1 carboxylate hydrolyase 2 succinylbenzoate forming, EC 4.2.1.113
   SHCHC → H2O + Succinylbenzoate  (cytosol_0)
   Genes: unknown gene

12. O-Succinylbenzoate:CoA ligase (AMP-forming), EC 6.2.1.26
   ATP + Succinylbenzoate + CoA → Succinylbenzoyl-CoA + PPi + H+ + AMP  (cytosol_0)
   Genes: unknown gene

Subsystem: Ubiquinone and other terpenoid-quinone biosynthesis